EMBL GEMs Geodermatophilus obscurus DSM 43161: Amino acids and related molecules
Organism: Geodermatophilus obscurus DSM 43161
5 reactions and 4 genes.
The model file names no subsystems; reactions are grouped by the subsystem or pathway that their identifiers have in BiGG, VMH, KEGG or MetaCyc, so a group may be only a fragment of its pathway.

1. Arginase (ARGN_1), EC 3.5.3.1
   L-Arginine + H2O → Urea + L Ornithine  (cytosol)
   Genes: WP_075015213.1

2. Ornithine carbamoyltransferase (OCBT_1), EC 2.1.3.3
   Carbamoyl phosphate + L Ornithine ⇌ L-Citrulline + H+ + Phosphate  (cytosol)

3. D alanyl aminopeptidase (DAAOP), EC 3.4.13.22
   D-Alanyl-D-alanine + H2O → 2 D-Alanine  (extracellular space)
   Genes: WP_075015214.1

4. Dihydroxy acid dehydratase  2 3 dihydroxy 3 methylpentanoate (DHAD3)
   (R)-2,3-Dihydroxy-3-methylpentanoate → H2O + R 2 Oxo 3 methylpentanoate  (cytosol)
   Genes: WP_075013606.1

5. Isoleucine dehydrogenase (ILEDHr), EC 1.4.1.20, 1.4.1.9
   H2O + L-Isoleucine + NAD+ ⇌ H+ + NADH + Ammonium + R 2 Oxo 3 methylpentanoate  (cytosol)
   Genes: WP_075013131.1